Tropane, piperidine and pyridine alkaloid biosynthesis in Shewanella pealeana (strain ATCC 700345 / ANG-SQ1)
Subsystem of Path2Models BMID000000141049, a genome-scale metabolic model of Shewanella pealeana (strain ATCC 700345 / ANG-SQ1). It holds 2 reactions and 6 genes.
The model assigns no subsystems; reactions are grouped by the KEGG pathway of their KEGG reaction, so a group may be only a fragment of its pathway. Arrows are two-way because the pipeline did not curate directions.

1. L-Phenylalanine:2-oxoglutarate aminotransferase, EC 2.6.1.1, 2.6.1.24, 2.6.1.42, 2.6.1.5, 2.6.1.57, 2.6.1.58, 2.6.1.60, 2.6.1.7, 2.6.1.9
   2-oxoglutarate + L-phenylalanine ⇌ keto-phenylpyruvate + L-glutamate  (intracellular)
   Genes: Spea_2228 or Spea_2458 or Spea_3654 or Spea_2070 or MetaCyc_GHG5_2166_MONOMER or MetaCyc_GHG5_2332_MONOMER
   KEGG R00694

2. L-phenylalanine:pyruvate aminotransferase, EC 2.6.1.58
   pyruvate + L-phenylalanine ⇌ keto-phenylpyruvate + L-alanine zwitterion  (intracellular)
   Genes: Spea_2070 or Spea_2228 or Spea_2458 or Spea_3654
   KEGG R00692

Genes: Spea_2228, Spea_2458, Spea_3654, Spea_2070, MetaCyc_GHG5_2166_MONOMER, MetaCyc_GHG5_2332_MONOMER